# Tryptophan metabolism - Serratia fonticola DSM 4576
KEGG pathway sfw00380
Organism: Serratia fonticola DSM 4576 (Prokaryotes > Bacteria > Enterobacteria > Serratia)
Derived from the reference map by orthology, which does not show that the pathway is active here.
Class: Metabolism > Amino acid metabolism

Reactions
- L-Tryptophan => L-Formylkynurenine. L-Tryptophan + Oxygen <=> L-Formylkynurenine (R00678, EC 1.13.11.11). Catalysed by tryptophan 2,3-dioxygenase: WN53_24105.
- L-Formylkynurenine => L-Kynurenine. L-Formylkynurenine + H2O <=> Formate + L-Kynurenine (R01959, EC 3.5.1.9). Catalysed by arylformamidase: WN53_20495, WN53_24285.
- 3-Hydroxyanthranilate => Cinnavalininate. 2 3-Hydroxyanthranilate + 4 Oxygen <=> Cinnavalininate + 2 Superoxide + 2 Hydrogen peroxide + 2 H+ (R02670, EC 1.11.1.6). Catalysed by catalase: WN53_25515.
- Indolepyruvate => Indole-3-acetaldehyde. Indolepyruvate <=> Indole-3-acetaldehyde + CO2 (R01974, EC 4.1.1.74). Catalysed by indolepyruvate decarboxylase: WN53_26400.
- (Indol-3-yl)acetamide => Indole-3-acetate. (Indol-3-yl)acetamide + H2O <=> Indole-3-acetate + Ammonia (R03096, EC 3.5.1.4). Catalysed by amidase: WN53_04985.
- Formylanthranilate => Anthranilate. Formylanthranilate + H2O <=> Formate + Anthranilate (R00988, EC 3.5.1.9). Catalysed by arylformamidase: WN53_20495, WN53_24285.
- 2-Oxoadipate => Glutaryl-CoA. 2-Oxoadipate + CoA + NAD+ <=> Glutaryl-CoA + CO2 + NADH + H+ (R01933, EC 1.2.1.-). Catalysed by dihydrolipoyl dehydrogenase: WN53_02880, WN53_06920; 2-oxoglutarate dehydrogenase E2 component (dihydrolipoamide succinyltransferase): WN53_15785.
- Crotonoyl-CoA => (S)-3-Hydroxybutanoyl-CoA. (S)-3-Hydroxybutanoyl-CoA <=> Crotonoyl-CoA + H2O (R03026, EC 4.2.1.17). Catalysed by enoyl-CoA hydratase: WN53_24230; 3-hydroxyacyl-CoA dehydrogenase / enoyl-CoA hydratase / 3-hydroxybutyryl-CoA epimerase: fadJ (WN53_26150); 3-hydroxyacyl-CoA dehydrogenase / enoyl-CoA hydratase / 3-hydroxybutyryl-CoA epimerase / enoyl-CoA isomerase: fadB (WN53_09780).
- (S)-3-Hydroxybutanoyl-CoA => Acetoacetyl-CoA. (S)-3-Hydroxybutanoyl-CoA + NAD+ <=> Acetoacetyl-CoA + NADH + H+ (R01975, EC 1.1.1.35). Catalysed by 3-hydroxyacyl-CoA dehydrogenase / enoyl-CoA hydratase / 3-hydroxybutyryl-CoA epimerase: fadJ; 3-hydroxyacyl-CoA dehydrogenase / enoyl-CoA hydratase / 3-hydroxybutyryl-CoA epimerase / enoyl-CoA isomerase: fadB.
- Acetoacetyl-CoA => Acetyl-CoA. 2 Acetyl-CoA <=> CoA + Acetoacetyl-CoA (R00238, EC 2.3.1.9). Catalysed by acetyl-CoA C-acetyltransferase: WN53_05600, WN53_05090.
- 5-Hydroxy-N-formylkynurenine => 5-Hydroxykynurenine. 5-Hydroxy-N-formylkynurenine + H2O <=> 5-Hydroxykynurenine + Formate (R04911, EC 3.5.1.9). Catalysed by arylformamidase: WN53_20495, WN53_24285.
